Model Exported from COBRA Toolbox (emilpaulitz/PCM): oxylipin metabolism
Organism: an organism or community that the file does not name
3 reactions and 8 genes.

1. 13-lipoperoxidase, EC 1.13.11.12
   O2, oxygen [chloroplast] + [FA0101] FA 18:3(9Z,12Z,15Z) [chloroplastMembrane] → [FA0200] FA 18:3;O2 [(9Z,11E,15Z)-(13S)-Hydroperoxyoctadeca-9,11,15-trienoate] [chloroplastMembrane]
   Genes: ATBla_1_1G60030 or ATBla_1_1G64760 or ATBla_1_3G41240

2. Allene oxide synthase, EC 4.2.1.92
   [FA0200] FA 18:3;O2 [(9Z,11E,15Z)-(13S)-Hydroperoxyoctadeca-9,11,15-trienoate] [chloroplastMembrane] → H2O, water [chloroplast] + [FA0200] FA 18:4;O [(9Z)-(13S)-12,13-Epoxyoctadeca-9,11,15-trienoate] [chloroplastMembrane]
   Genes: ATBla_1_1G22160 or ATBla_1_5G41830

3. Allene oxide cyclase, EC 5.3.99.6
   [FA0200] FA 18:4;O [(9Z)-(13S)-12,13-Epoxyoctadeca-9,11,15-trienoate] → [FA0201] FA 18:4;O [(15Z)-12-Oxophyto-10,15-dienoate]  (chloroplastMembrane)
   Genes: ATBla_1_3G34750 or ATBla_1_3G34760 or ATBla_1_3G34770

Genes: ATBla_1_1G22160, ATBla_1_5G41830, ATBla_1_3G34750, ATBla_1_3G34760, ATBla_1_3G34770, ATBla_1_1G60030, ATBla_1_1G64760, ATBla_1_3G41240